2-Oxocarboxylic acid metabolism - Lacticaseibacillus paracasei W56
KEGG pathway lcw01210
Organism: Lacticaseibacillus paracasei W56 (Prokaryotes > Bacteria > Bacilli > Lacticaseibacillus)
Genes are placed on KEGG's reference pathway by orthology. The organism may not use every step.
Class: Pathway map

2-Oxocarboxylic acids, also called 2-oxo acids and alpha-keto acids, are the most elementary set of metabolites that includes pyruvate (2-oxopropanoate), 2-oxobutanoate, oxaloacetate (2-oxosuccinate) and 2-oxoglutarate. This diagram illustrates the architecture of chain extension and modification reaction modules for 2-oxocarboxylic acids. The chain extension module RM001 is a tricarboxylic pathway where acetyl-CoA derived carbon is used to extend the chain length by one. The chain modification modules RM002 (including RM032) and RM033, together with a reductive amination step (RC00006 or RC00036), generate basic and branched-chain amino acids, respectively. The modification module RM030 is used in the biosynthesis of glucosinolates, a class of plant secondary metabolites, for conversion to oxime followed by addition of thio-glucose moiety. Furthermore, the chain extension from 2-oxoadipate to 2-oxosuberate is followed by coenzyme B biosynthesis in methonogenic archaea.

Reactions:
* Pyruvate => (S)-2-Acetolactate. (S)-2-Acetolactate + CO2 <=> 2 Pyruvate (R00226, EC 2.2.1.6). Catalysed by acetolactate synthase I/II/III large subunit: alsS (BN194_20150).
* 3-Methyl-2-oxobutanoic acid <=> L-Valine. L-Valine + 2-Oxoglutarate <=> 3-Methyl-2-oxobutanoic acid + L-Glutamate (R01214, EC 2.6.1.42). Catalysed by branched-chain amino acid aminotransferase: ilvE (BN194_21620).
* 2-Oxobutanoate => (S)-2-Aceto-2-hydroxybutanoate. Pyruvate + 2-Oxobutanoate <=> (S)-2-Aceto-2-hydroxybutanoate + CO2 (R08648, EC 2.2.1.6). Catalysed by acetolactate synthase I/II/III large subunit: alsS.
* (S)-3-Methyl-2-oxopentanoic acid <=> L-Isoleucine. L-Isoleucine + 2-Oxoglutarate <=> (S)-3-Methyl-2-oxopentanoic acid + L-Glutamate (R02199, EC 2.6.1.42). Catalysed by branched-chain amino acid aminotransferase: ilvE.
* L-Aspartate => 4-Phospho-L-aspartate. ATP + L-Aspartate <=> ADP + 4-Phospho-L-aspartate (R00480, EC 2.7.2.4). Catalysed by aspartate kinase: yclM (BN194_01040), yclM_2 (BN194_22910).
* 4-Phospho-L-aspartate => L-Aspartate 4-semialdehyde. L-Aspartate 4-semialdehyde + Orthophosphate + NADP+ <=> 4-Phospho-L-aspartate + NADPH + H+ (R02291, EC 1.2.1.11). Catalysed by aspartate-semialdehyde dehydrogenase: asd (BN194_01060).
* 2-Oxoglutarate => Succinyl-CoA. 2-Oxoglutarate + CoA + NAD+ <=> Succinyl-CoA + CO2 + NADH + H+ (R08549, EC 1.2.1.105). Catalysed by dihydrolipoyl dehydrogenase: pdhD (BN194_15110), bfmBC (BN194_16400).
* 2-Oxoadipate => Glutaryl-CoA. 2-Oxoadipate + CoA + NAD+ <=> Glutaryl-CoA + CO2 + NADH + H+ (R01933, EC 1.2.1.-). Catalysed by dihydrolipoyl dehydrogenase: pdhD, bfmBC.
* 2-Oxoadipate <=> L-2-Aminoadipate. L-2-Aminoadipate + 2-Oxoglutarate <=> 2-Oxoadipate + L-Glutamate (R01939, EC 2.6.1.39). Catalysed by 2-aminoadipate transaminase: BN194_27600.
* Pyruvate => Acetyl-CoA. Pyruvate + CoA + NAD+ <=> Acetyl-CoA + CO2 + NADH + H+ (R00209, EC 1.2.1.104). Catalysed by pyruvate dehydrogenase E1 component subunit alpha: pdhA (BN194_15080); pyruvate dehydrogenase E1 component subunit beta: pdhB (BN194_15090); dihydrolipoyl dehydrogenase: pdhD, bfmBC; pyruvate dehydrogenase E2 component (dihydrolipoyllysine-residue acetyltransferase): pdhC (BN194_15100).
* (S)-2-Acetolactate => (R)-Acetoin. (S)-2-Acetolactate <=> (R)-Acetoin + CO2 (R02948, EC 4.1.1.5). Catalysed by acetolactate decarboxylase: aldB (BN194_20140).
* 3-Methyl-2-oxobutanoic acid => 2-Methylpropanoyl-CoA. 3-Methyl-2-oxobutanoic acid + CoA + NAD+ <=> 2-Methylpropanoyl-CoA + CO2 + NADH + H+ (R01210, EC 1.2.1.25). Catalysed by 2-oxoisovalerate dehydrogenase E1 component subunit beta: bfmBAB (BN194_16390); dihydrolipoyl dehydrogenase: pdhD, bfmBC; 2-oxoisovalerate dehydrogenase E2 component (dihydrolipoyl transacylase): bfmBB (BN194_16380).
* 2-Oxobutanoate <=> (S)-2-Aminobutanoate. (S)-2-Aminobutanoate + 2-Oxoglutarate <=> 2-Oxobutanoate + L-Glutamate (R10991, EC 2.6.1.42). Catalysed by branched-chain amino acid aminotransferase: ilvE.
* (S)-3-Methyl-2-oxopentanoic acid => (S)-2-Methylbutanoyl-CoA. (S)-3-Methyl-2-oxopentanoic acid + CoA + NAD+ <=> (S)-2-Methylbutanoyl-CoA + CO2 + NADH + H+ (R03171, EC 1.2.1.25). Catalysed by 2-oxoisovalerate dehydrogenase E1 component subunit beta: bfmBAB; dihydrolipoyl dehydrogenase: pdhD, bfmBC; 2-oxoisovalerate dehydrogenase E2 component (dihydrolipoyl transacylase): bfmBB.
* 4-Methyl-2-oxopentanoate <=> L-Leucine. L-Leucine + 2-Oxoglutarate <=> 4-Methyl-2-oxopentanoate + L-Glutamate (R01090, EC 2.6.1.42). Catalysed by branched-chain amino acid aminotransferase: ilvE.
* 4-Methyl-2-oxopentanoate => 3-Methylbutanoyl-CoA. 4-Methyl-2-oxopentanoate + CoA + NAD+ <=> 3-Methylbutanoyl-CoA + CO2 + NADH + H+ (R01651, EC 1.2.1.25). Catalysed by 2-oxoisovalerate dehydrogenase E1 component subunit beta: bfmBAB; dihydrolipoyl dehydrogenase: pdhD, bfmBC; 2-oxoisovalerate dehydrogenase E2 component (dihydrolipoyl transacylase): bfmBB.
* L-Alanine <=> Pyruvate. L-Alanine + Glyoxylate <=> Pyruvate + Glycine (R00369, EC 2.6.1.-). Catalysed by 2-aminoadipate transaminase: BN194_27600.
* Links 2-Oxo-5-methylthiopentanoic acid and Homomethionine. 2-Oxo-5-methylthiopentanoic acid + L-Amino acid <=> Homomethionine + 2-Oxo acid (R08622, EC 2.6.1.-). Catalysed by branched-chain amino acid aminotransferase: ilvE.
* Links 2-Oxo-6-methylthiohexanoic acid and Dihomomethionine. 2-Oxo-6-methylthiohexanoic acid + L-Amino acid <=> Dihomomethionine + 2-Oxo acid (R08626, EC 2.6.1.-). Catalysed by branched-chain amino acid aminotransferase: ilvE.

Modules complete in this genome:
* Pyruvate oxidation, pyruvate => acetyl-CoA (M00307)

Related pathways:
* Citrate cycle (TCA cycle); Arginine biosynthesis; Alanine, aspartate and glutamate metabolism; Glycine, serine and threonine metabolism; Cysteine and methionine metabolism; Valine, leucine and isoleucine biosynthesis; Lysine biosynthesis; Lysine degradation; Pyruvate metabolism; Propanoate metabolism; Methane metabolism
